Pathway: Quorum sensing - Methanococcus maripaludis KA1
KEGG pathway mmak02024
Organism: Methanococcus maripaludis KA1 (Prokaryotes > Archaea > Methanobacteriota > Methanococcus)
The steps and any description are KEGG's general ones. This genome's genes are matched to them by orthology.
Class: Cellular Processes > Cellular community - prokaryotes

Quorum sensing (QS) is a regulatory system that allows bacteria to share information about cell density and adjust gene expression accordingly. All QS bacteria produce and release chemical signal molecules called autoinducers (AIs) that increase in concentration as a function of cell density. The most commonly studied AIs belong to one of the following three categories: acylated homoserine lactones, also referred to as AI-1, used by Gram-negative bacteria; peptide signals, used by Gram-positive bacteria; and AI-2, used by both Gram-negative and Gram-positive bacteria. QS can be divided into at least 4 steps: production of AIs by the bacterial cell; release of AIs, either actively or passively, into the surrounding environment; recognition of AIs by specific receptors; and leading to changes in gene regulation once they exceed a threshold concentration. The processes controlled by QS include virulence, competence, conjugation, antibiotic production, motility, sporulation, and biofilm formation.

[Genes]
- trpE (MMKA1_11650): anthranilate synthase component I [K01657; EC 4.1.3.27]
- trpG (MMKA1_11640): anthranilate synthase component II [K01658; EC 4.1.3.27]
- MMKA1_02710: hypothetical protein [K09936]
- dppA (MMKA1_13040): putative dipeptide ABC transporter dipeptide binding protein [K02035]
- dppB (MMKA1_13050): putative dipeptide ABC transporter permease protein [K02033]
- dppC (MMKA1_13060): putative dipeptide ABC transporter permease protein [K02034]
- dppD (MMKA1_13070): putative dipeptide ABC transporter ATP binding protein [K02031]
- dppE (MMKA1_13080): putative dipeptide ABC transporter ATP binding protein [K02032]
- secY (MMKA1_16460): preprotein translocase subunit SecY [K03076]
- ftsY (MMKA1_07350): cell division transporter substrate-binding protein [K03110]
- srp54 (MMKA1_17800): signal recognition 54 kDa protein [K03106; EC 3.6.5.4]
